A KEGG organism pathway
Organism: Vibrio sp. NTOU-M3 (Prokaryotes > Bacteria > other Gammaproteobacteria > Vibrio)
Derived from the reference map by orthology, which does not show that the pathway is active here.
Only part of this genome's gene assignments is listed here.

## Reaction sequence 1 (genes listed for only part of it)
1. Sulfur-carrier protein => Adenylyl-[sulfur-carrier protein]. Sulfur-carrier protein + ATP <=> Adenylyl-[sulfur-carrier protein] + Diphosphate (R07459, EC 2.7.7.73). Catalysed by sulfur carrier protein ThiS adenylyltransferase: AB2S62_14485.
2. Adenylyl-[sulfur-carrier protein] => Thiocarboxy-[sulfur-carrier protein]. [Enzyme]-S-sulfanylcysteine + Adenylyl-[sulfur-carrier protein] + Reduced acceptor <=> AMP + Thiocarboxy-[sulfur-carrier protein] + [Enzyme]-cysteine + Acceptor (R07461, EC 2.8.1.4). Catalysed by tRNA uracil 4-sulfurtransferase: thiI (AB2S62_10665).
3. New starting compound: L-Tyrosine => Iminoglycine. L-Tyrosine + S-Adenosyl-L-methionine + Reduced acceptor <=> Iminoglycine + 4-Cresol + 5'-Deoxyadenosine + L-Methionine + Acceptor (R10246, EC 4.1.99.19). Catalysed by 2-iminoacetate synthase: thiH (AB2S62_14470).
4. 1-Deoxy-D-xylulose 5-phosphate + Iminoglycine + Thiocarboxy-[sulfur-carrier protein] => 2-[(2R,5Z)-2-Carboxy-4-methylthiazol-5(2H)-ylidene]ethyl phosphate. 1-Deoxy-D-xylulose 5-phosphate + Iminoglycine + Thiocarboxy-[sulfur-carrier protein] <=> 2-[(2R,5Z)-2-Carboxy-4-methylthiazol-5(2H)-ylidene]ethyl phosphate + Sulfur-carrier protein + 2 H2O (R10247, EC 2.8.1.10). Catalysed by thiazole synthase: AB2S62_14475.
5. 2-[(2R,5Z)-2-Carboxy-4-methylthiazol-5(2H)-ylidene]ethyl phosphate => 2-(2-Carboxy-4-methylthiazol-5-yl)ethyl phosphate. Reaction R09977.
6. New starting compound: Aminoimidazole ribotide => 4-Amino-2-methyl-5-(phosphooxymethyl)pyrimidine. Aminoimidazole ribotide + S-Adenosyl-L-methionine <=> 4-Amino-2-methyl-5-(phosphooxymethyl)pyrimidine + 5'-Deoxyadenosine + L-Methionine + Formate + CO (R03472, EC 4.1.99.17). Catalysed by phosphomethylpyrimidine synthase: thiC (AB2S62_14495).
7. 4-Amino-2-methyl-5-(phosphooxymethyl)pyrimidine => 4-Amino-5-hydroxymethyl-2-methylpyrimidine diphosphate. ATP + 4-Amino-2-methyl-5-(phosphooxymethyl)pyrimidine <=> ADP + 4-Amino-5-hydroxymethyl-2-methylpyrimidine diphosphate (R04509, EC 2.7.4.7). Catalysed by hydroxymethylpyrimidine/phosphomethylpyrimidine kinase: thiD (AB2S62_18140).
8. 4-Amino-5-hydroxymethyl-2-methylpyrimidine diphosphate + 2-(2-Carboxy-4-methylthiazol-5-yl)ethyl phosphate => Thiamin monophosphate. 4-Amino-5-hydroxymethyl-2-methylpyrimidine diphosphate + 2-(2-Carboxy-4-methylthiazol-5-yl)ethyl phosphate <=> Thiamin monophosphate + Diphosphate + CO2 (R10712, EC 2.5.1.3). Catalysed by thiamine-phosphate pyrophosphorylase: AB2S62_14490.
9. Thiamin monophosphate => Thiamin diphosphate. ATP + Thiamin monophosphate <=> ADP + Thiamin diphosphate (R00617, EC 2.7.4.16). Catalysed by thiamine-monophosphate kinase: thiL (AB2S62_03275).

## Reaction sequence 2 (genes listed for only part of it)
1. 5-(2-Hydroxyethyl)-4-methylthiazole => 4-Methyl-5-(2-phosphooxyethyl)thiazole. Reaction R04448.
2. New starting compound: 4-Amino-5-hydroxymethyl-2-methylpyrimidine => 4-Amino-2-methyl-5-(phosphooxymethyl)pyrimidine. ATP + 4-Amino-5-hydroxymethyl-2-methylpyrimidine <=> ADP + 4-Amino-2-methyl-5-(phosphooxymethyl)pyrimidine (R03471, EC 2.7.1.49). Catalysed by hydroxymethylpyrimidine/phosphomethylpyrimidine kinase: thiD.
3. 4-Amino-2-methyl-5-(phosphooxymethyl)pyrimidine => 4-Amino-5-hydroxymethyl-2-methylpyrimidine diphosphate. Reaction R04509 (thiD), as in step 7 of reaction sequence 1.
4. 4-Amino-5-hydroxymethyl-2-methylpyrimidine diphosphate + 4-Methyl-5-(2-phosphooxyethyl)thiazole => Thiamin monophosphate. 4-Amino-5-hydroxymethyl-2-methylpyrimidine diphosphate + 4-Methyl-5-(2-phosphooxyethyl)thiazole <=> Diphosphate + Thiamin monophosphate (R03223, EC 2.5.1.3). Catalysed by thiamine-phosphate pyrophosphorylase: AB2S62_14490.

## Further reactions
  Thiamin monophosphate => Thiamine. Thiamin monophosphate + H2O <=> Thiamine + Orthophosphate (R02135, EC 3.1.3.1, 3.1.3.100). Catalysed by alkaline phosphatase: AB2S62_09710; ribosome biogenesis GTPase / thiamine phosphate phosphatase: rsgA (AB2S62_01385), rsgA (AB2S62_19090).
  Thiamin diphosphate => Thiamin monophosphate. Thiamin diphosphate + H2O <=> Thiamin monophosphate + Orthophosphate (R00615, EC 3.6.1.-). Catalysed by ribosome biogenesis GTPase / thiamine phosphate phosphatase: rsgA.
  Thiamin diphosphate => Thiamin triphosphate. Thiamin diphosphate + ADP <=> Thiamin triphosphate + AMP (R11319, EC 2.7.4.3). Catalysed by adenylate kinase: adk (AB2S62_03785).
  D-Glyceraldehyde 3-phosphate + Pyruvate => 1-Deoxy-D-xylulose 5-phosphate. Pyruvate + D-Glyceraldehyde 3-phosphate <=> 1-Deoxy-D-xylulose 5-phosphate + CO2 (R05636, EC 2.2.1.7). Catalysed by 1-deoxy-D-xylulose-5-phosphate synthase: dxs (AB2S62_10690).
  [Enzyme]-cysteine + L-Cysteine => [Enzyme]-S-sulfanylcysteine. [Enzyme]-cysteine + L-Cysteine <=> [Enzyme]-S-sulfanylcysteine + L-Alanine (R07460, EC 2.8.1.7). Catalysed by cysteine desulfurase: AB2S62_03010.

Name of this pathway: Thiamine metabolism - Vibrio sp. NTOU-M3
KEGG pathway vio00730
Class: Metabolism > Metabolism of cofactors and vitamins

## Modules complete in this genome
  Thiamine biosynthesis, prokaryotes, AIR (+ DXP/tyrosine) => TMP/TPP (M00127)
